Model Exported from COBRA Toolbox (emilpaulitz/PCM): Phylloquinone biosynthesis
Organism: an organism or community that the file does not name
11 reactions.

reaction | equation | compartment | EC | gene rule | PMID
(1R,6R)-6-hydroxy-2-succinylcyclohexa-2,4-diene-1-carboxylate hydrolyase (2-succinylbenzoate-forming) | (1R,6R)-6-Hydroxy-2-succinylcyclohexa-2,4-diene-1-carboxylate => H2O, water + 2-Succinylbenzoate | chloroplast | 4.2.1.113 | - | -
1,4-dihydroxy-2-naphthoyl-CoA hydrolase | H2O, water + 1,4-Dihydroxy-2-naphthoyl-CoA <=> CoA + 4 H+, proton + 1,4-Dihydroxy-2-naphthoate | chloroplast | 3.1.2.28 | unknown gene | -
2-succinyl-5-enolpyruvyl-6-hydroxy-3-cyclohexene-1-carboxylate synthase | alpha-Ketoglutarate, 2-Oxoglutarate + 2 H+, proton + Isochorismate => CO2, carbon dioxide + 2-Succinyl-5-enolpyruvyl-6-hydroxy-3-cyclohexene-1-carboxylate | chloroplast | 2.2.1.9 | - | -
2-succinyl-6-hydroxy-2,4-cyclohexadiene-1-carboxylate synthase | 2-Succinyl-5-enolpyruvyl-6-hydroxy-3-cyclohexene-1-carboxylate => Pyruvate + H+, proton + (1R,6R)-6-Hydroxy-2-succinylcyclohexa-2,4-diene-1-carboxylate | chloroplast | 4.2.99.20 | - | -
O-succinylbenzoate:CoA ligase (AMP-forming) | Adenosine 5-triphosphate + CoA + 3 H+, proton + 2-Succinylbenzoate => Diphosphate, Pyrophosphate + Adenosine 5-monophosphate + 2-Succinylbenzoyl-CoA | chloroplast | 6.2.1.26 | - | -
4-(2-carboxyphenyl)-4-oxobutanoyl-CoA dehydratase (cyclizing) | 2-Succinylbenzoyl-CoA => H2O, water + 1,4-Dihydroxy-2-naphthoyl-CoA | chloroplast | 4.1.3.36 | - | -
dithiothreitol reductase; mechanism unknown; required forphylloquinone biosynthesis | NADPH + H+, proton + Oxidized dithiothreitol => NADP+ + Dithiothreitol | chloroplast | - | - | -
phylloquinone:oxidized-dithiothreitol oxidoreductase | Vitamin K1 epoxide + Dithiothreitol => H2O, water + Phylloquinone + Oxidized dithiothreitol | chloroplast | 1.17.4.4 | unknown gene | -
peptidyl-glutamate 4-carboxylase (2-methyl-3-phytyl-1,4-naphthoquinone-epoxidizing) | O2, oxygen + CO2, carbon dioxide + Phylloquinol + Gla protein precursor => H2O, water + Vitamin K1 epoxide + Gla protein | chloroplast | 4.1.1.90 | unknown gene | -
recycling of Gla protein precursor; mechanism unknown; required for phylloquinone biosynthesis | Gla protein => CO2, carbon dioxide + Gla protein precursor | chloroplast | - | - | -
R12254 | 1,4-Dihydroxy-2-naphthoate <=> 2-Carboxy-1,4-naphthoquinone | chloroplast | - | unknown gene | -